ubiquinol-8 biosynthesis (eukaryotic) in Armatimonadetes bacterium UBA5352
Subsystem of 1953132.0 (lanl/friendlyNets), a genome-scale metabolic model of Armatimonadetes bacterium UBA5352. It holds 3 reactions.
The model file names no subsystems; reactions are grouped by the subsystem or pathway that their identifiers have in BiGG, VMH, KEGG or MetaCyc, so a group may be only a fragment of its pathway.

1. RXN-9277, EC 1.14.13.-
   NADPH + O2 + H+ + 3-Octaprenyl-4-hydroxybenzoate -> 3,4-dihydroxy-5-all-trans-octaprenylbenzoate + H2O + NADP  (cytosol)

2. 3-octaprenyl-4,5-dihydroxybenzoate methyltransferase, EC 2.1.1.114
   S-Adenosyl-L-methionine + 3,4-dihydroxy-5-all-trans-octaprenylbenzoate -> S-Adenosyl-homocysteine + H+ + 3-(3,7,11,15,19,23-octamethyltetracosa-2,6,10,14,18,22-hexaenyl) -4-hydroxy-5-methoxy-benzoic acid  (cytosol)

3. RXN-9283, EC 4.1.1.-
   3-(3,7,11,15,19,23-octamethyltetracosa-2,6,10,14,18,22-hexaenyl) -4-hydroxy-5-methoxy-benzoic acid + H+ -> CO2 + 2-Octaprenyl-6-methoxyphenol  (cytosol)